Synthesis and degradation of ketone bodies in Saccharomonospora viridis (strain ATCC 15386 / DSM 43017 / JCM 3036 / NBRC 12207 / P101)
Subsystem of Path2Models BMID000000140287, a genome-scale metabolic model of Saccharomonospora viridis (strain ATCC 15386 / DSM 43017 / JCM 3036 / NBRC 12207 / P101). It holds 4 reactions and 15 genes.
The model assigns no subsystems; reactions are grouped by the KEGG pathway of their KEGG reaction, so a group may be only a fragment of its pathway. Arrows are two-way because the pipeline did not curate directions.

1. (R)-3-Hydroxybutanoate:NAD+ oxidoreductase (MNXR943_i), EC 1.1.1.30
   (R)-3-hydroxybutanoate + NAD(+) <=> H(+) + NADH(2-) + acetoacetate  (intracellular)
   Genes: Svir_10030 or MetaCyc_GHAV_1002_MONOMER
   KEGG R01361

2. (S)-3-hydroxy-3-methylglutaryl-CoA acetoacetate-lyase (acetyl-CoA-forming) (MNXR2984_i), EC 4.1.3.4
   acetoacetate + acetyl-CoA(4-) <=> (3S)-3-hydroxy-3-methylglutaryl-CoA(5-)  (intracellular)
   Genes: Svir_05920 or MetaCyc_GHAV_592_MONOMER
   KEGG R01360

3. succinyl-CoA:acetoacetate CoA-transferase (MNXR3946_i), EC 2.8.3.5
   acetoacetate + succinyl-CoA(5-) <=> acetoacetyl-CoA(4-) + succinate(2-)  (intracellular)
   Genes: Svir_07030 or Svir_07040 or Svir_18930 or Svir_18940
   KEGG R00410

4. Acetyl-CoA:acetyl-CoA C-acetyltransferase (MNXR341_i), EC 2.3.1.16, 2.3.1.9
   CoA + acetoacetyl-CoA(4-) <=> 2 acetyl-CoA(4-)  (intracellular)
   Genes: Svir_18000 or Svir_18950 or Svir_20230 or Svir_28550 or Svir_30250 or Svir_31900 or Svir_38960
   KEGG R00238

Genes: Svir_18000, Svir_18950, Svir_20230, Svir_28550, Svir_30250, Svir_31900, Svir_38960, Svir_05920, MetaCyc_GHAV_592_MONOMER, Svir_10030, MetaCyc_GHAV_1002_MONOMER, Svir_07030, Svir_07040, Svir_18930, Svir_18940